Transport, Outer Membrane Porin in Escherichia coli str. K-12 substr. MG1655 (part 2 of 2)
Subsystem of iML1515_NMN_calvin_anaerobic (SystemsBioinformatics/CatProductsAnalysis), a genome-scale metabolic model of Escherichia coli str. K-12 substr. MG1655. It holds 276 reactions and 9 genes.
The model file names no subsystems; reactions are grouped by the subsystem or pathway that their identifiers have in BiGG, VMH, KEGG or MetaCyc, so a group may be only a fragment of its pathway.

- L-Methionine [extracellular space] <=> L-Methionine [periplasm]. L-methionine transport via diffusion (extracellular to periplasm), encoded by phoE [b0241] or ompF [b0929] or ompN [b1377] or ompC [b2215].
- D-Mannitol [extracellular space] <=> D-Mannitol [periplasm]. Mannitol transport via diffusion (extracellular to periplasm), encoded by ompN [b1377] or ompC [b2215] or phoE [b0241] or ompF [b0929].
- D-Glucose 6-phosphate [extracellular space] <=> D-Glucose 6-phosphate [periplasm]. Glucose 6-phosphate transport via diffusion (extracellular to periplasm), encoded by phoE [b0241] or ompF [b0929] or ompN [b1377] or ompC [b2215].
- Sodium [extracellular space] <=> Sodium [periplasm]. Sodium transport via diffusion (extracellular to periplasm), encoded by phoE [b0241] or ompF [b0929] or ompN [b1377] or ompC [b2215].
- Molybdate [extracellular space] <=> Molybdate [periplasm]. Molybdate transport via diffusion (extracellular to periplasm), encoded by phoE [b0241] or ompF [b0929] or ompN [b1377] or ompC [b2215].
- Nickel [extracellular space] <=> Nickel [periplasm]. Nickel transport via diffusion (extracellular to periplasm), encoded by phoE [b0241] or ompF [b0929] or ompN [b1377] or ompC [b2215].
- Nicotinate [extracellular space] <=> Nicotinate [periplasm]. Nicotinic acid transport via diffusion (extracellular to periplasm), encoded by phoE [b0241] or ompF [b0929] or ompN [b1377] or ompC [b2215].
- Ammonium [extracellular space] <=> Ammonium [periplasm]. Ammonia transport via diffusion (extracellular to periplasm), encoded by ompN [b1377] or ompC [b2215] or phoE [b0241] or ompF [b0929].
- Hydrogen peroxide [extracellular space] <=> Hydrogen peroxide [periplasm]. Hydrogen peroxide transport via diffusion (external), encoded by phoE [b0241] or ompF [b0929] or ompN [b1377] or ompC [b2215].
- Adenine [extracellular space] <=> Adenine [periplasm]. Adenine transport via diffusion (extracellular to periplasm), encoded by phoE [b0241] or ompF [b0929] or ompN [b1377] or ompC [b2215].
- Arsenite [extracellular space] <=> Arsenite [periplasm]. Arsenite transport via diffusion (extracellular to periplasm), encoded by phoE [b0241] or ompF [b0929] or ompN [b1377] or ompC [b2215].
- Agmatine [extracellular space] <=> Agmatine [periplasm]. Agmatine transport via diffusion (extracellular to periplasm), encoded by phoE [b0241] or ompF [b0929] or ompN [b1377] or ompC [b2215].
- L-Alanine [extracellular space] <=> L-Alanine [periplasm]. L-alanine transport via diffusion (extracellular to periplasm), encoded by phoE [b0241] or ompN [b1377] or ompC [b2215] or ompF [b0929].
- Beta-Alanine [extracellular space] <=> Beta-Alanine [periplasm]. Beta-alanine transport via diffusion (extracellular to periplasm), encoded by phoE [b0241] or ompF [b0929] or ompN [b1377] or ompC [b2215].
- D-Alanine [extracellular space] <=> D-Alanine [periplasm]. D-Alanine transport via diffusion (extracellular to periplasm), encoded by phoE [b0241] or ompF [b0929] or ompN [b1377] or ompC [b2215].
- 2(alpha-D-Mannosyl)-D-glycerate [extracellular space] <=> 2(alpha-D-Mannosyl)-D-glycerate [periplasm]. 2-O-alpha-mannosyl-D-glycerate transport via diffusion (extracellular to periplasm), encoded by phoE [b0241] or ompF [b0929] or ompN [b1377] or ompC [b2215].
- AMP [extracellular space] <=> AMP [periplasm]. AMP transport via diffusion (extracellular to periplasm), encoded by ompC [b2215] or phoE [b0241] or ompF [b0929] or ompN [b1377].
- D-Fructuronate [extracellular space] <=> D-Fructuronate [periplasm]. D-fructuronate transport via diffusion (extracellular), encoded by phoE [b0241] or ompF [b0929] or ompN [b1377] or ompC [b2215].
- L-Arabinose [extracellular space] <=> L-Arabinose [periplasm]. L-arabinose transport via diffusion (extracellular to periplasm), encoded by phoE [b0241] or ompF [b0929] or ompN [b1377] or ompC [b2215].
- L-Arginine [extracellular space] <=> L-Arginine [periplasm]. L-arginine transport via diffusion (extracellular to periplasm), encoded by phoE [b0241] or ompF [b0929] or ompN [b1377] or ompC [b2215].
- L-Ascorbate [extracellular space] <=> L-Ascorbate [periplasm]. L-ascorbate transport via diffusion (extracellular to periplasm), encoded by phoE [b0241] or ompF [b0929] or ompN [b1377] or ompC [b2215].
- (R)-Glycerate [extracellular space] <=> (R)-Glycerate [periplasm]. D-glycerate transport via diffusion (extracellular to periplasm), encoded by phoE [b0241] or ompF [b0929] or ompN [b1377] or ompC [b2215].
- Butyrate (n-C4:0) [extracellular space] <=> Butyrate (n-C4:0) [periplasm]. Butyrate transport via diffusion (extracellular to periplasm), encoded by phoE [b0241] or ompF [b0929] or ompN [b1377] or ompC [b2215].
- Choline [extracellular space] <=> Choline [periplasm]. Choline transport via diffusion (extracellular to periplasm), encoded by phoE [b0241] or ompF [b0929] or ompN [b1377] or ompC [b2215].
- S-Methyl-L-methionine [extracellular space] <=> S-Methyl-L-methionine [periplasm]. S-methyl-L-methionine transport via diffusion (extracellular to periplasm), encoded by phoE [b0241] or ompF [b0929] or ompN [b1377] or ompC [b2215].
- Iron (Fe3+) [extracellular space] <=> Iron (Fe3+) [periplasm]. Iron (III) transport via diffusion (extracellular to periplasm), encoded by phoE [b0241] or ompF [b0929] or ompN [b1377] or ompC [b2215].
- Magnesium [extracellular space] <=> Magnesium [periplasm]. Magnesium (Mg+2) transport via diffusion (extracellular to periplasm), encoded by phoE [b0241] or ompF [b0929] or ompN [b1377] or ompC [b2215].
- Zinc [extracellular space] <=> Zinc [periplasm]. Zinc (Zn+2) transport via diffusion (extracellular to periplasm), encoded by phoE [b0241] or ompF [b0929] or ompN [b1377] or ompC [b2215].
- Cadmium [extracellular space] <=> Cadmium [periplasm]. Cadmium (Cd+2) transport via diffusion (extracellular to periplasm), encoded by phoE [b0241] or ompF [b0929] or ompN [b1377] or ompC [b2215].
- CO2 [extracellular space] <=> CO2 [periplasm]. CO2 transport via diffusion (extracellular to periplasm), encoded by phoE [b0241] or ompF [b0929] or ompN [b1377] or ompC [b2215].
- L-Carnitine [extracellular space] <=> L-Carnitine [periplasm]. L-carnitine transport via diffusion (extracellular to periplasm), encoded by phoE [b0241] or ompF [b0929] or ompN [b1377] or ompC [b2215].
- Co2+ [extracellular space] <=> Co2+ [periplasm]. Cobalt (Co+2) transport via diffusion (extracellular to periplasm), encoded by phoE [b0241] or ompF [b0929] or ompN [b1377] or ompC [b2215].
- Deoxyinosine [extracellular space] <=> Deoxyinosine [periplasm]. Deoxyinosine transport via diffusion (extracellular to periplasm), encoded by phoE [b0241] or ompF [b0929] or ompN [b1377] or ompC [b2215].
- DIMP C10H12N4O7P [extracellular space] <=> DIMP C10H12N4O7P [periplasm]. DIMP transport via diffusion (extracellular to periplasm), encoded by phoE [b0241] or ompF [b0929] or ompN [b1377] or ompC [b2215].
- Dimethyl sulfide [extracellular space] <=> Dimethyl sulfide [periplasm]. Dimethyl sulfide transport via diffusion (extracellular to periplasm), encoded by phoE [b0241] or ompF [b0929] or ompN [b1377] or ompC [b2215].
- Cytosine [extracellular space] <=> Cytosine [periplasm]. Cytosine transport via diffusion (extracellular to periplasm), encoded by phoE [b0241] or ompF [b0929] or ompN [b1377] or ompC [b2215].
- Cyanate [extracellular space] <=> Cyanate [periplasm]. Cyanate transport via diffusion (extracellular to periplasm), encoded by ompC [b2215] or phoE [b0241] or ompF [b0929] or ompN [b1377].
- Mercury charged 2 [extracellular space] <=> Mercury charged 2 [periplasm]. Mercury (Hg+2) transport via diffusion (extracellular to periplasm), encoded by phoE [b0241] or ompF [b0929] or ompN [b1377] or ompC [b2215].
- Xanthosine [extracellular space] <=> Xanthosine [periplasm]. Xanthosine transport via diffusion (extracellular to periplasm), encoded by phoE [b0241] or ompF [b0929] or ompN [b1377] or ompC [b2215].
- L-Cysteine [extracellular space] <=> L-Cysteine [periplasm]. L-cysteine transport via diffusion (extracellular to periplasm), encoded by phoE [b0241] or ompF [b0929] or ompN [b1377] or ompC [b2215].
- Cytidine [extracellular space] <=> Cytidine [periplasm]. Cytidine transport via diffusion (extracellular to periplasm), encoded by phoE [b0241] or ompF [b0929] or ompN [b1377] or ompC [b2215].
- L-alanine-D-glutamate-meso-2,6-diaminoheptanedioate-D-alanine [extracellular space] <=> L-alanine-D-glutamate-meso-2,6-diaminoheptanedioate-D-alanine [periplasm]. LalaDgluMdapDala (pentapeptide) transport via diffusion (extracellular to periplasm), encoded by phoE [b0241] or ompF [b0929] or ompN [b1377] or ompC [b2215].
- Dihydroxyacetone [extracellular space] <=> Dihydroxyacetone [periplasm]. Dihydroxyacetone transport via diffusion (extracellular to periplasm), encoded by phoE [b0241] or ompF [b0929] or ompN [b1377] or ompC [b2215].
- Ethanol [extracellular space] <=> Ethanol [periplasm]. Ethanol transport via diffusion (extracellular to periplasm), encoded by phoE [b0241] or ompF [b0929] or ompN [b1377] or ompC [b2215].
- Decanoate (n-C10:0) [extracellular space] <=> Decanoate (n-C10:0) [periplasm]. Decanoate transport via diffusion (extracellular to periplasm), encoded by phoE [b0241] or ompF [b0929] or ompN [b1377] or ompC [b2215].
- Acetoacetate [extracellular space] <=> Acetoacetate [periplasm]. Acetoacetate transport via diffusion (extracellular to periplasm), encoded by phoE [b0241] or ompF [b0929] or ompN [b1377] or ompC [b2215].
- Deoxyguanosine [extracellular space] <=> Deoxyguanosine [periplasm]. Deoxyguanosine transport via diffusion (extracellular to periplasm), encoded by phoE [b0241] or ompF [b0929] or ompN [b1377] or ompC [b2215].
- Hydrogen sulfide [extracellular space] <=> Hydrogen sulfide [periplasm]. H2s transport via diffusion (extracellular to periplasm), encoded by ompN [b1377] or ompC [b2215] or phoE [b0241] or ompF [b0929].
- Tyramine [extracellular space] <=> Tyramine [periplasm]. Tyramine transport via diffusion (extracellular to periplasm), encoded by phoE [b0241] or ompF [b0929] or ompN [b1377] or ompC [b2215].
- CMP [extracellular space] <=> CMP [periplasm]. CMP transport via diffusion (extracellular to periplasm), encoded by phoE [b0241] or ompF [b0929] or ompN [b1377] or ompC [b2215].
- DUMP [extracellular space] <=> DUMP [periplasm]. DUMP transport via diffusion (extracellular to periplasm), encoded by phoE [b0241] or ompF [b0929] or ompN [b1377] or ompC [b2215].
- Xanthosine 5'-phosphate [extracellular space] <=> Xanthosine 5'-phosphate [periplasm]. XMP transport via diffusion (extracellular to periplasm), encoded by phoE [b0241] or ompF [b0929] or ompN [b1377] or ompC [b2215].
- L-alanine-D-glutamate-meso-2,6-diaminoheptanedioate [extracellular space] <=> L-alanine-D-glutamate-meso-2,6-diaminoheptanedioate [periplasm]. LalaDgluMdap (tripeptide) transport via diffusion (extracellular to periplasm), encoded by phoE [b0241] or ompF [b0929] or ompN [b1377] or ompC [b2215].
- N-Acetyl-D-glucosamine(anhydrous)N-Acetylmuramic acid [extracellular space] <=> N-Acetyl-D-glucosamine(anhydrous)N-Acetylmuramic acid [periplasm]. GlcNAc-anhMurNAc transport via diffusion (extracellular to periplasm), encoded by phoE [b0241] or ompF [b0929] or ompN [b1377] or ompC [b2215].
- Formaldehyde [extracellular space] <=> Formaldehyde [periplasm]. Formaldehyde transport via diffusion (extracellular to periplasm), encoded by phoE [b0241] or ompF [b0929] or ompN [b1377] or ompC [b2215].
- Copper [extracellular space] <=> Copper [periplasm]. Copper (Cu+2) transport via diffusion (extracellular to periplasm), encoded by ompN [b1377] or ompC [b2215] or phoE [b0241] or ompF [b0929].
- Chloride [extracellular space] <=> Chloride [periplasm]. Chloride (Cl-1) transport via diffusion (extracellular to periplasm), encoded by phoE [b0241] or ompF [b0929] or ompN [b1377] or ompC [b2215].
- D-Cysteine [extracellular space] <=> D-Cysteine [periplasm]. D-cysteine transport via diffusion (extracellular to periplasm), encoded by phoE [b0241] or ompF [b0929] or ompN [b1377] or ompC [b2215].
- GMP [extracellular space] <=> GMP [periplasm]. GMP transport via diffusion (extracellular to periplasm), encoded by ompC [b2215] or phoE [b0241] or ompF [b0929] or ompN [b1377].
- IMP [extracellular space] <=> IMP [periplasm]. IMP transport via diffusion (extracellular to periplasm), encoded by phoE [b0241] or ompF [b0929] or ompN [b1377] or ompC [b2215].
- Sn-Glycero-3-phospho-1-inositol [extracellular space] <=> Sn-Glycero-3-phospho-1-inositol [periplasm]. Glycero-3-phospho-1-inositol transport via diffusion (extracellular to periplasm), encoded by phoE [b0241] or ompF [b0929] or ompN [b1377] or ompC [b2215].
- Glycerophosphoglycerol [extracellular space] <=> Glycerophosphoglycerol [periplasm]. Glycerophoglycerol transport via diffusion (extracellular to periplasm), encoded by phoE [b0241] or ompF [b0929] or ompN [b1377] or ompC [b2215].
- Sn-Glycero-3-phosphoethanolamine [extracellular space] <=> Sn-Glycero-3-phosphoethanolamine [periplasm]. Glycero-3-phosphoethanolamine transport via diffusion (extracellular to periplasm), encoded by ompF [b0929] or ompN [b1377] or ompC [b2215] or phoE [b0241].
- Sn-Glycero-3-phosphocholine [extracellular space] <=> Sn-Glycero-3-phosphocholine [periplasm]. Glycero-3-phosphocholine transport via diffusion (extracellular to periplasm), encoded by phoE [b0241] or ompF [b0929] or ompN [b1377] or ompC [b2215].
- UMP [extracellular space] <=> UMP [periplasm]. UMP transport via diffusion (extracellular to periplasm), encoded by ompF [b0929] or ompN [b1377] or ompC [b2215] or phoE [b0241].
- D-Glucose 1-phosphate [extracellular space] <=> D-Glucose 1-phosphate [periplasm]. D-glucose 1-phosphate transport via diffusion, encoded by phoE [b0241] or ompF [b0929] or ompN [b1377] or ompC [b2215].
- Shikimate [extracellular space] <=> Shikimate [periplasm]. Shikimate transport via diffusion (extracellular to periplasm), encoded by phoE [b0241] or ompF [b0929] or ompN [b1377] or ompC [b2215].
- Manganese [extracellular space] <=> Manganese [periplasm]. Manganese (Mn+2) transport via diffusion (extracellular to periplasm), encoded by phoE [b0241] or ompF [b0929] or ompN [b1377] or ompC [b2215].
- Alpha-D-Galactose 1-phosphate [extracellular space] <=> Alpha-D-Galactose 1-phosphate [periplasm]. D-galactose 1-phosphate transport via diffusion (extracellular to periplasm), encoded by phoE [b0241] or ompF [b0929] or ompN [b1377] or ompC [b2215].
- Superoxide anion [extracellular space] <=> Superoxide anion [periplasm]. Superoxide anion transport via diffusion (extracellular to periplasm), encoded by ompN [b1377] or ompC [b2215] or phoE [b0241] or ompF [b0929].
- L-Homoserine [extracellular space] <=> L-Homoserine [periplasm]. L-homoserine transport via diffusion (extracellular to periplasm), encoded by phoE [b0241] or ompF [b0929] or ompN [b1377] or ompC [b2215].
- Sulfur dioxide [extracellular space] <=> Sulfur dioxide [periplasm]. SO2 transport via diffusion (extracellular to periplasm), encoded by phoE [b0241] or ompF [b0929] or ompN [b1377] or ompC [b2215].
- DAMP [extracellular space] <=> DAMP [periplasm]. DAMP transport via diffusion (extracellular to periplasm), encoded by phoE [b0241] or ompF [b0929] or ompN [b1377] or ompC [b2215].
- DCMP [extracellular space] <=> DCMP [periplasm]. DCMP transport via diffusion (extracellular to periplasm), encoded by phoE [b0241] or ompF [b0929] or ompN [b1377] or ompC [b2215].
- DGMP [extracellular space] <=> DGMP [periplasm]. DGMP transport via diffusion (extracellular to periplasm), encoded by phoE [b0241] or ompF [b0929] or ompN [b1377] or ompC [b2215].
- DTMP [extracellular space] <=> DTMP [periplasm]. DTMP transport via diffusion (extracellular to periplasm), encoded by phoE [b0241] or ompF [b0929] or ompN [b1377] or ompC [b2215].
- O-Acetyl-L-serine [extracellular space] <=> O-Acetyl-L-serine [periplasm]. O-Acetyl-L-serine transport via diffusion (extracellular to periplasm), encoded by ompN [b1377] or ompC [b2215] or phoE [b0241] or ompF [b0929].
- D-Alanyl-D-alanine [extracellular space] <=> D-Alanyl-D-alanine [periplasm]. D-alanyl-D-alanine (DalaDala) transport via diffusion (extracellular to periplasm), encoded by phoE [b0241] or ompF [b0929] or ompN [b1377] or ompC [b2215].
- L-Malate [extracellular space] <=> L-Malate [periplasm]. Malate transport via diffusion (extracellular to periplasm), encoded by phoE [b0241] or ompF [b0929] or ompN [b1377] or ompC [b2215].
- Nitrate [extracellular space] <=> Nitrate [periplasm]. Nitrate transport via diffusion (extracellular to periplasm), encoded by ompN [b1377] or phoE [b0241] or ompF [b0929] or ompC [b2215].
- D-Ribose [extracellular space] <=> D-Ribose [periplasm]. Ribose transport via diffusion (extracellular to periplasm), encoded by phoE [b0241] or ompF [b0929] or ompN [b1377] or ompC [b2215].
- Thiamin [extracellular space] <=> Thiamin [periplasm]. Thiamine transport via diffusion (extracellular to periplasm), encoded by phoE [b0241] or ompF [b0929] or ompN [b1377] or ompC [b2215].
- L-Xylulose [extracellular space] <=> L-Xylulose [periplasm]. L-xylulose transport via diffusion (extracellular to periplasm), encoded by phoE [b0241] or ompF [b0929] or ompN [b1377] or ompC [b2215].
- D-Allose [extracellular space] <=> D-Allose [periplasm]. Allose transport via diffusion (extracellular to periplasm), encoded by ompF [b0929] or phoE [b0241] or ompN [b1377] or ompC [b2215].
- 3,4-Dihydroxyphenylacetaldehyde [extracellular space] <=> 3,4-Dihydroxyphenylacetaldehyde [periplasm]. Dihydroxyphenylacetaldehyde transport via diffusion (extracellular to periplasm), encoded by phoE [b0241] or ompF [b0929] or ompN [b1377] or ompC [b2215].
- L-Proline [extracellular space] <=> L-Proline [periplasm]. L-proline transport via diffusion (extracellular to periplasm), encoded by ompN [b1377] or ompC [b2215] or phoE [b0241] or ompF [b0929].
- 2,3-diaminopropionate [extracellular space] <=> 2,3-diaminopropionate [periplasm]. 2,3-diaminopropionate transport via diffusion, encoded by phoE [b0241] or ompF [b0929] or ompN [b1377] or ompC [b2215].
- Guanosine [extracellular space] <=> Guanosine [periplasm]. Guanosine transport via diffusion (extracellular to periplasm), encoded by phoE [b0241] or ompF [b0929] or ompN [b1377] or ompC [b2215].
- D-Sorbitol [extracellular space] <=> D-Sorbitol [periplasm]. D-sorbitol transport via diffusion (extracellular to periplasm), encoded by phoE [b0241] or ompF [b0929] or ompN [b1377] or ompC [b2215].
- Formate [extracellular space] <=> Formate [periplasm]. Formate transport via diffusion (extracellular to periplasm), encoded by phoE [b0241] or ompF [b0929] or ompN [b1377] or ompC [b2215].
- 2-Oxoglutarate [extracellular space] <=> 2-Oxoglutarate [periplasm]. Alpha-ketoglutarate transport via diffusion (extracellular to periplasm), encoded by phoE [b0241] or ompF [b0929] or ompN [b1377] or ompC [b2215].
- Allantoin [extracellular space] <=> Allantoin [periplasm]. Allantoin transport via diffusion (extracellular to periplasm), encoded by phoE [b0241] or ompF [b0929] or ompN [b1377] or ompC [b2215].
- L-Asparagine [extracellular space] <=> L-Asparagine [periplasm]. L-asparagine transport via diffusion (extracellular to periplasm), encoded by phoE [b0241] or ompF [b0929] or ompN [b1377] or ompC [b2215].
- Propanal [extracellular space] <=> Propanal [periplasm]. Propanal transport via diffusion (extracellular to periplasm), encoded by phoE [b0241] or ompF [b0929] or ompN [b1377] or ompC [b2215].
- Calcium [extracellular space] <=> Calcium [periplasm]. Calcium (Ca+2) transport via diffusion (extracellular to periplasm) (EC 3.6.3.8), encoded by phoE [b0241] or ompF [b0929] or ompN [b1377] or ompC [b2215].
- Cu+ [extracellular space] <=> Cu+ [periplasm]. Copper (Cu+1) transport via diffusion (extracellular to periplasm), encoded by phoE [b0241] or ompF [b0929] or ompN [b1377] or ompC [b2215].
- (R)-Propane-1,2-diol [extracellular space] <=> (R)-Propane-1,2-diol [periplasm]. (R)-Propane-1,2-diol transport via diffusion (extracellular to periplasm), encoded by phoE [b0241] or ompF [b0929] or ompN [b1377] or ompC [b2215].
- L-Prolinylglycine [extracellular space] <=> L-Prolinylglycine [periplasm]. L-Prolinylglycine transport via diffusion (extracellular to periplasm), encoded by phoE [b0241] or ompF [b0929] or ompN [b1377] or ompC [b2215].
- D-Fructose 6-phosphate [extracellular space] <=> D-Fructose 6-phosphate [periplasm]. Fructose 6-phosphate transport via diffusion (extracellular to periplasm), encoded by phoE [b0241] or ompF [b0929] or ompN [b1377] or ompC [b2215].
- D-Glucosamine 6-phosphate [extracellular space] <=> D-Glucosamine 6-phosphate [periplasm]. D-glucosamine 6-phosphate transport via diffusion (extracellular to periplasm), encoded by phoE [b0241] or ompF [b0929] or ompN [b1377] or ompC [b2215].
- Cys Gly [extracellular space] <=> Cys Gly [periplasm]. L-Cysteinylglycine transport via diffusion (extracellular to periplasm), encoded by phoE [b0241] or ompF [b0929] or ompN [b1377] or ompC [b2215].
- Oxidized glutathione [extracellular space] <=> Oxidized glutathione [periplasm]. Glutathione (ox) transport via diffusion (extracellular to periplasm), encoded by phoE [b0241] or ompF [b0929] or ompN [b1377] or ompC [b2215].
- Reduced glutathione [extracellular space] <=> Reduced glutathione [periplasm]. Glutathione transport via diffusion (extracellular to periplasm), encoded by phoE [b0241] or ompF [b0929] or ompN [b1377] or ompC [b2215].
- L-Galactonate [extracellular space] <=> L-Galactonate [periplasm]. L-galactonate transport via diffusion (extracellular to periplasm), encoded by ompC [b2215] or ompN [b1377] or ompF [b0929] or phoE [b0241].
- D-Malate [extracellular space] <=> D-Malate [periplasm]. D-Malate transport via diffusion (extracellular to periplasm), encoded by ompN [b1377] or ompC [b2215] or phoE [b0241] or ompF [b0929].
- Orotate [extracellular space] <=> Orotate [periplasm]. Orotate transport via diffusion (extracellular to periplasm), encoded by ompN [b1377] or ompF [b0929] or ompC [b2215] or phoE [b0241].
- 5-Dehydro-D-gluconate [extracellular space] <=> 5-Dehydro-D-gluconate [periplasm]. 5-Dehydro-D-gluconate transport via diffusion (extracellular to periplasm), encoded by ompN [b1377] or phoE [b0241] or ompF [b0929] or ompC [b2215].
- Tungstate [extracellular space] <=> Tungstate [periplasm]. Tungstate transport via diffusion (extracellular to periplasm), encoded by ompF [b0929] or ompC [b2215] or ompN [b1377] or phoE [b0241].
- 5-Methylthio-D-ribose [extracellular space] <=> 5-Methylthio-D-ribose [periplasm]. 5-Methylthio-D-ribose transport via proton diffusion (extracellular to periplasm), encoded by ompN [b1377] or ompF [b0929] or ompC [b2215] or phoE [b0241].
- Propionate (n-C3:0) [extracellular space] <=> Propionate (n-C3:0) [periplasm]. Propionate transport via diffusion, encoded by phoE [b0241] or ompN [b1377] or ompF [b0929] or ompC [b2215].
- Psicoselysine [extracellular space] <=> Psicoselysine [periplasm]. Psicoselysine transporter via diffusion (extracellular), encoded by ompF [b0929] or ompC [b2215] or ompN [b1377] or phoE [b0241].
- Thymine [extracellular space] <=> Thymine [periplasm]. Thymine transport via diffusion (extracellular to periplasm), encoded by phoE [b0241] or ompN [b1377] or ompC [b2215] or ompF [b0929].
- L-alanine-D-glutamate [extracellular space] <=> L-alanine-D-glutamate [periplasm]. L-alanyl-D-glutamate transport via diffusion (extracellular to periplasm), encoded by ompC [b2215] or ompN [b1377] or phoE [b0241] or ompF [b0929].
- 3-Hydroxypropanoate [extracellular space] <=> 3-Hydroxypropanoate [periplasm]. 3-hydroxypropionate transport via diffusion (extracellular to periplasm), encoded by ompN [b1377] or ompF [b0929] or ompC [b2215] or phoE [b0241].
- Minocycline [extracellular space] <=> Minocycline [periplasm]. Minocycline transport via diffusion (extracellular to periplasm), encoded by ompN [b1377] or phoE [b0241] or ompF [b0929] or ompC [b2215].
- Doxorubicin [extracellular space] <=> Doxorubicin [periplasm]. Doxorubicin transport via diffusion (extracellular to periplasm), encoded by ompF [b0929] or ompC [b2215] or ompN [b1377] or phoE [b0241].
- Selenate [extracellular space] <=> Selenate [periplasm]. Selenate transport via diffusion (extracellular to periplasm), encoded by ompN [b1377] or ompF [b0929] or ompC [b2215] or phoE [b0241].
- Methanol [extracellular space] <=> Methanol [periplasm]. Methanol transport via diffusion (extracellular to periplasm), encoded by ompF [b0929] or ompN [b1377] or ompC [b2215] or phoE [b0241].
- Tetracycline [extracellular space] <=> Tetracycline [periplasm]. Tetracycline transport via diffusion (extracellular to periplasm), encoded by ompF [b0929] or phoE [b0241] or ompN [b1377] or ompC [b2215].
- Chloramphenicol [extracellular space] <=> Chloramphenicol [periplasm]. Chloramphenicol transport via diffusion (extracellular to periplasm), encoded by ompC [b2215] or ompF [b0929] or ompN [b1377] or phoE [b0241].
- L-alanine-L-glutamate [extracellular space] <=> L-alanine-L-glutamate [periplasm]. L-alanyl-L-glutamate transport via diffusion (extracellular to periplasm), encoded by ompN [b1377] or phoE [b0241] or ompF [b0929] or ompC [b2215].
- Selenite [extracellular space] <=> Selenite [periplasm]. Selenite transport via diffusion (extracellular to periplasm), encoded by ompN [b1377] or ompF [b0929] or ompC [b2215] or phoE [b0241].
- D-tartrate [extracellular space] <=> D-tartrate [periplasm]. D-tartrate transport via diffusion (extracellular to periplasm), encoded by ompN [b1377] or ompC [b2215] or phoE [b0241] or ompF [b0929].
- Biotin [extracellular space] <=> Biotin [periplasm]. Biotin transport via diffusion (extracellular to periplasm), encoded by ompC [b2215] or ompN [b1377] or phoE [b0241] or ompF [b0929].
- Arbutin [extracellular space] => Arbutin [periplasm]. Arbutin transport via diffusion (extracellular to periplasm), encoded by ompC [b2215] or ompF [b0929] or ompN [b1377] or phoE [b0241].
- Pyridoxal [extracellular space] <=> Pyridoxal [periplasm]. Pyridoxal transport via diffusion (extracellular), encoded by ompC [b2215] or ompF [b0929] or ompN [b1377] or phoE [b0241].
- Pyridoxine [extracellular space] <=> Pyridoxine [periplasm]. Pyridoxine transport via diffusion (extracellular), encoded by ompC [b2215] or ompF [b0929] or ompN [b1377] or phoE [b0241].
- D-Xylonate [extracellular space] <=> D-Xylonate [periplasm]. D-xylonate transport via diffusion (extracellular), encoded by ompN [b1377] or ompF [b0929] or ompC [b2215].
- Pyridoxamine [extracellular space] <=> Pyridoxamine [periplasm]. Pyridoxamine transport via diffusion (extracellular), encoded by ompC [b2215] or ompF [b0929] or ompN [b1377] or phoE [b0241].
- Pseudouridine [extracellular space] <=> Pseudouridine [periplasm]. Pseudouridine transport via diffusion (extracellular to periplasm), encoded by ompF [b0929] or ompN [b1377] or ompC [b2215] or phoE [b0241].
- N,N'-diacetylchitobiose [extracellular space] <=> N,N'-diacetylchitobiose [periplasm]. Chitobiose transport via diffusion (extracellular to periplasm), encoded by ompC [b2215] or ompF [b0929] or ompN [b1377] or phoE [b0241] or chiP [b0681].
- D-Carnitine [extracellular space] <=> D-Carnitine [periplasm]. D-carnitine transport via diffusion (extracellular to periplasm), encoded by ompN [b1377] or ompC [b2215] or phoE [b0241] or ompF [b0929].
- Cellobiose [extracellular space] <=> Cellobiose [periplasm]. Cellobiose transport transport via diffusion extracellular to periplasm, encoded by phoE [b0241] or ompN [b1377] or ompF [b0929] or ompC [b2215].
- Urate [extracellular space] <=> Urate [periplasm]. Uric acid transport, encoded by ompC [b2215] or phoE [b0241] or ompF [b0929] or ompN [b1377].
- Fluoride [periplasm] <=> Fluoride [extracellular space]. Fluoride transport via diffusion, encoded by phoE [b0241] or ompF [b0929] or ompC [b2215] or ompN [b1377].
- L Cystine [extracellular space] <=> L Cystine [periplasm]. L cystine transport via diffusion extracellular to periplasm, encoded by ompF [b0929] or phoE [b0241] or ompN [b1377] or ompC [b2215].
- Fusidic acid [extracellular space] <=> Fusidic acid [periplasm]. Fusidic acid transport via diffusion (extracellular to periplasm), encoded by ompC [b2215] or ompF [b0929] or ompN [b1377] or phoE [b0241].
- Quinate [extracellular space] <=> Quinate [periplasm]. Quinate transport via diffusion (extracellular to periplasm), encoded by ompC [b2215] or ompN [b1377] or phoE [b0241] or ompF [b0929].